De Novo Triacylglycerol Biosynthesis TG(24:0/16:1(9Z)/14:1(9Z)) (SMP0020241, PW021116)

Organism: Homo sapiens
Category: Metabolic

Description
A triglyceride (TG, triacylglycerol, TAG, or triacylglyceride) is an ester derived from glycerol and three fatty acids. Triglycerides are the main constituents of body fat in humans and other animals, as well as vegetable fat. They are also present in the blood to enable the bidirectional transference of adipose fat and blood glucose from the liver, and are a major component of human skin oils. (Wikipedia) De novo biosynthesis of triglycerides is also known as the phosphatidic acid pathway, and it is mainly associated with the liver and adipose tissue. All membrane-localized enzymes are coloured dark green in the image. First, dihydroxyacetone phosphate (or glycerone phosphate) from glycolysis is used by the cytosolic enzyme glycerol-3-phosphate dehydrogenase [NAD(+)] to synthesize sn-glycerol 3-phosphate. Second, the mitochondrial outer membrane enzyme glycerol-3-phosphate acyltransferase esterifies an acyl-group to the sn-1 position of sn-glycerol 3-phosphate to form 1-acyl-sn-glycerol 3-phosphate (lysophosphatidic acid or LPA). The next three steps are localized to the endoplasmic reticulum membrane. The enzyme 1-acyl-sn-glycerol-3-phosphate acyltransferase converts LPA into phosphatidic acid (1,2-diacyl-sn-glycerol 3-phosphate) by esterifying an acyl-group to the sn-2 position of the glycerol backbone. Next, magnesium-dependent phosphatidate phosphatase catalyzes the conversion of phosphatidic acid into diacylglycerol. Last, the enzyme diacylglycerol O-acyltransferase synthesizes triacylglycerol from diacylglycerol and a fatty acyl-CoA.

Steps
1. NADH + Dihydroxyacetone phosphate + Hydrogen Ion => NAD + Glycerol 3-phosphate; catalysed by Glycerol-3-phosphate dehydrogenase [NAD(+)], cytoplasmic (GPD1)
2. Tetracosanoyl-CoA + Glycerol 3-phosphate => Coenzyme A + LPA(24:0/0:0); catalysed by Glycerol-3-phosphate acyltransferase 1, mitochondrial (GPAM)
3. LPA(24:0/0:0) + Palmitoleyl-CoA => Coenzyme A + PA(24:0/16:1(9Z)); catalysed by 1-acyl-sn-glycerol-3-phosphate acyltransferase alpha (AGPAT1)
4. Water + PA(24:0/16:1(9Z)) => DG(24:0/16:1(9Z)/0:0) + Phosphate; catalysed by Phosphatidate phosphatase LPIN1 (LPIN1)
5. DG(24:0/16:1(9Z)/0:0) + Myristoleoyl-CoA => Coenzyme A + TG(24:0/16:1(9Z)/14:1(9Z)); catalysed by Diacylglycerol O-acyltransferase 1 (DGAT1)

Linked pathways
Glycolysis via Dihydroxyacetone phosphate

Proteins
Glycerol-3-phosphate acyltransferase 1, mitochondrial (GPAM, Q9HCL2); Glycerol-3-phosphate dehydrogenase [NAD(+)], cytoplasmic (GPD1, P21695); 1-acyl-sn-glycerol-3-phosphate acyltransferase alpha (AGPAT1, Q99943); Diacylglycerol O-acyltransferase 1 (DGAT1, O75907); Phosphatidate phosphatase LPIN1 (LPIN1, Q14693)

Metabolites
Coenzyme A; DG(24:0/16:1(9Z)/0:0); Dihydroxyacetone phosphate; Glycerol 3-phosphate; Hydrogen Ion; LPA(24:0/0:0); Myristoleoyl-CoA; NAD; NADH; PA(24:0/16:1(9Z)); Palmitoleyl-CoA; Phosphate; TG(24:0/16:1(9Z)/14:1(9Z)); Tetracosanoyl-CoA; Water

References
PMID 18238778, PMID 21873652, PMID 16214399, PMID 8944226, PMID 24549054, PMID 7772607, PMID 14702039, PMID 17974005